Ribosome biogenesis in eukaryotes - Arsenophonus apicola aApi_AU
KEGG pathway aapc03008
Organism: Arsenophonus apicola aApi_AU (Prokaryotes > Bacteria > Enterobacteria > Arsenophonus)
The steps and any description are KEGG's general ones. This genome's genes are matched to them by orthology.
Only part of this genome's gene assignments is listed here.
Class: Genetic Information Processing > Translation

Ribosomes are the cellular factories responsible for making proteins. In eukaryotes, ribosome biogenesis involves the production and correct assembly of four rRNAs and about 80 ribosomal proteins. It requires hundreds of factors not present in the mature particle. In the absence of these proteins, ribosome biogenesis is stalled and cell growth is terminated even under optimal growth conditions. The primary pre-rRNA transcript is assembled into the 90S pre-ribosome, which contains both 40S and 60S assembly factors. Within this complex, the pre-rRNA is cleaved. pre-60S ribosomes are subjected to several sequential processing steps in the nucleoplasm involving numerous assembly intermediates before it is exported to the cytoplasm and matured into the 60S ribosomal subunit. The pre-40S ribosome is matured to the small ribosomal subunit in the cytoplasm by cleavage.

Genes:
  rnc (QG404_05715): ribonuclease III [K03685; EC 3.1.26.3]
  orn (QG404_02240): oligoribonuclease [K13288; EC 3.1.-.-]
